One subsystem of AGORA2 Streptococcus pneumoniae 2071004, a genome-scale metabolic model of Streptococcus pneumoniae 2071004, version 2.01: 4 reactions and 5 genes.

1. 4-Hydroxy-L-threonine synthase, EC 4.2.3.1
   H2O + O-Phospho-4-hydroxy-L-threonine → 4-Hydroxy-L-threonine + phosphate  (cytosol)
   Genes: AMCSP07_RS12765

2. Erythrose 4-phosphate dehydrogenase, EC 1.2.1.72
   D-Erythrose 4-phosphate + H2O + NAD+ ⇌ 4-Phospho-D-erythronate + 2 H+ + NADH  (cytosol)
   Genes: 914135.3.1918.peg

3. Pyridoxine biosynthesis glutamine amidotransferase, EC 2.4.2.-
   Glyceraldehyde 3-phosphate + L-glutamine + D-ribulose 5-phosphate(2-) → L-glutamate + 3 H2O + H+ + phosphate + Pyridoxal 5-phosphate  (cytosol)
   Genes: AMCSP07_RS09825 or AMCSP07_RS09830

4. Pyridoxal Kinase, EC 2.7.1.35
   ATP + Pyridoxal → ADP + H+ + Pyridoxal 5-phosphate  (cytosol)
   Genes: 914135.3.1513_12.peg

Subsystem: Vitamin B6 metabolism